818.1357 (emmamglass/ProbioticsAndWomensHealth), a genome-scale metabolic model of Bacteroides thetaiotaomicron: subsystems with one or two reactions
The model file names no subsystems; reactions are grouped by the subsystem or pathway that their identifiers have in BiGG, VMH, KEGG or MetaCyc, so a group may be only a fragment of its pathway.
The model names genes by KEGG entries, such as btho:Btheta7330_01433. These are probably homologs, not this organism's own genes.

1. N-Acetyl-D-galactosaminyl-(N-acetylneuraminyl)-D-galactosyl-D- glucosylceramide N-acetylhexosaminohydrolase, EC 3.2.1.52
   GM2 + H2O <=> N-Acetyl-beta-D-galactosamine + GM3  (cytosol)
   Genes: btho:Btheta7330_01433 or mgk:FSB76_06540 or mro:MROS_1591 or ark:D6B99_12610 or bth:BT_2459 or bth:BT_4394 or phe:Phep_1388 or bth:BT_0506 or bth:BT_0459 or bth:BT_4681 or gdj:Gdia_1396 or bth:BT_3598 or bth:BT_0460 or psei:GCE65_03260 or aswu:HUW51_05890 or bth:BT_3868 or bth:BT_3178 or bth:BT_4337 or bth:BT_1051 or sor:SOR_1642 or avu:BK816_07350
Subsystem: Glycosphingolipid biosynthesis - ganglio series

1. R09354
   Plicamycin => 4'-keto-mithramycin + 2 H+  (cytosol)
   Genes: ag:CAK50787
Subsystem: Biosynthesis of type II polyketide products

1. Alcohol:Nad+ Oxidoreductase, EC 1.1.1.1
   (2-Naphthyl)methanol + NAD <=> 2-Naphthaldehyde + NADH + H+  (cytosol)
   Genes: bfr:BF1290
2. 1-Hydroxymethylnaphthalene:Nad+ Oxidoreductase, EC 1.1.1.1
   1-Naphthalenemethanol + NAD <=> 1-Naphthaldehyde + NADH + H+  (cytosol)
   Genes: bfr:BF1290
Subsystem: Naphthalene degradation

1. Glutathione: 15-HPETE oxidoreductase, EC 1.11.1.9
   2 GSH + 15(S)-HPETE => Oxidized glutathione + 15(S)-HETE + H2O  (cytosol)
   Genes: hdn:Hden_1961 or bth:BT_3971 or apm:HIMB5_00006620
2. Glutathione: 5-HPETE oxidoreductase, EC 1.11.1.9
   5(S)-HPETE + 2 GSH => 5-HETE + H2O + Oxidized glutathione  (cytosol)
   Genes: hdn:Hden_1961 or bth:BT_3971 or apm:HIMB5_00006620
Subsystem: Arachidonic acid metabolism

1. 3-Ketolactose Hydrolase, EC 3.2.1.23
   3-Ketolactose + H2O <=> beta-D-Glucose + 3-Keto-beta-D-galactose  (cytosol)
   Genes: fgl:EM308_01340 or sbh:SBI_02640 or bth:BT_2191 or bth:BT_4684 or coc:Coch_1011 or alus:STSP2_02529 or bth:BT_4050 or fgg:FSB75_17425 or bth:BT_3293 or pgm:PGRAT_12305 or paeh:H70357_13430 or fln:FLA_2999 or tth:TT_P0220 or bth:BT_3340 or dys:G7050_11075 or grc:GI584_08315 or pbu:L21SP3_00392 or btho:Btheta7330_00849 or bcel:BcellWH2_03602 or orh:Ornrh_0591 or bth:BT_1626 or bth:BT_4667 or ttf:THTE_2820 or vbh:CMV30_05015 or bth:BT_3179 or aex:Astex_3604 or pbk:Back11_57910 or tsc:TSC_c19250 or bth:BT_0461 or bth:BT_0757 or gma:AciX8_2235 or pbas:SMSP2_00788 or psn:Pedsa_3402 or tep:TepRe1_0750 or lrs:PX52LOC_03356 or bth:BT_0993 or ccm:Ccan_15520 or bth:BT_2969 or bth:BT_0983 or btho:Btheta7330_03865 or ttj:TTHB032 or pmw:B2K_29645 or luo:HHL09_23130
Subsystem: lactose degradation II

1. O3-Acetyl-L-serine acetate-lyase (adding hydrogen sulfide), EC 2.5.1.47
   Selenide + O-Acetyl-L-serine <=> Selenocysteine + Acetate  (cytosol)
   Genes: pfla:Pflav_073950 or btho:Btheta7330_01159 or bth:BT_3080
Subsystem: superpathway of seleno-compound metabolism

1. Transketolase, Putative, EC 2.2.1.1
   D-fructose-6-phosphate + Glyceraldehyde3-phosphate <=> D-Xylulose5-phosphate + D-Erythrose4-phosphate  (cytosol)
   Genes: apv:Apar_0129 or bth:BT_0347
2. Sedoheptulose 1,7-Bisphosphate D-Glyceraldehyde-3-Phosphate-Lyase, EC 4.1.2.-, 4.1.2.13
   Glycerone-phosphate + D-Erythrose4-phosphate <=> Sedoheptulose 1,7-bisphosphate  (cytosol)
   Genes: bth:BT_1691 or bth:BT_1659 or bth:BT_1106
Subsystem: Carbon fixation in photosynthetic organisms

1. Beta-D-Glucosyl-2-Coumarinate Glucohydrolase, EC 3.2.1.21
   beta-D-Glucosyl-2-coumarinate + H2O <=> 2-Coumarinate + beta-D-Glucose  (cytosol)
   Genes: bth:BT_2854 or bfs:BF9343_2818 or bth:BT_3009 or bth:BT_3314 or bth:BT_3567 or lpk:LACPI_0678 or bvs:BARVI_10635 or fbe:FF125_00275 or btho:Btheta7330_01234 or noa:BKM31_32915 or salh:HMF8227_00894 or bxy:BXY_25670 or bth:BT_3300 or bth:BT_1872 or bis:DXK01_002960 or btho:Btheta7330_03271 or bth:BT_1778
2. S-Adenosyl-L-Methionine:Caffeoyl-Coa 3-O-Methyltransferase, EC 2.1.1.104
   5-Hydroxyferuloyl-CoA + S-Adenosyl-L-methionine <=> Sinapoyl-CoA + S-Adenosyl-homocysteine + H+  (cytosol)
   Genes: btho:Btheta7330_00230
Subsystem: Phenylpropanoid biosynthesis

1. 2',7-dihydroxy-4',5'-methylenedioxyisoflavone reductase, EC 1.3.1.45
   Vestitone + NADP <=> 2'-Hydroformononetin + NADPH + 2 H+  (cytosol)
   Genes: eba:c2A203
Subsystem: Isoflavonoid biosynthesis

1. FMNH2:NAD+ oxidoreductase, EC 1.5.1.-, 1.5.1.29, 1.5.1.39
   FMNH2 + NAD <=> FMN + NADH + H+  (cytosol)
   Genes: ag:BAE07058 or mpi:Mpet_2012 or fpr:FP2_26480 or bli:BL01854 or psil:PMA3_18105
2. FMN reductase, EC 1.5.1.-, 1.5.1.29, 1.5.1.38
   NADPH + FMN + H+ <=> NADP + FMNH2  (cytosol)
   Genes: ag:BAE07058 or bcae:A4V03_13825 or mpi:Mpet_2012 or fpr:FP2_26480 or bli:BL01854
Subsystem: Butirosin and neomycin biosynthesis

1. N-cyclohexylformamide hydro-lyase, EC 4.2.1.103
   N-Cyclohexylformamide + H+ <=> Cyclohexyl isocyanide + H2O  (cytosol)
   Genes: atp:ATR_0560 or bte:BTH_II0514 or spon:HME9304_01179
2. epsilon-Caprolactone lactonohydrolase, EC 3.1.1.-, 3.1.1.17
   2-Oxepanone + H2O => 6-Hydroxyhexanoate + H+  (cytosol)
   Genes: lmoi:VV02_08280 or run:DR864_22395
Subsystem: Caprolactam degradation

1. Cephalosporin-C acetylhdrolase, EC 3.1.1.41
   Cephalosporin C + H2O <=> Deacetylcephalosporin C + Acetate + H+  (cytosol)
   Genes: ccl:Clocl_2221 or marf:CJ739_1188 or ock:EXM22_01725
Subsystem: Penicillin and cephalosporin biosynthesis

1. Mipp1, EC 3.1.3.80
   DPG + H2O <=> Phosphate + 2-Phospho-D-glycerate  (cytosol)
   Genes: fmo:C4N19_07540
Subsystem: Rapoport-Luebering glycolytic shunt

1. ATP:molybdopterin adenylyltransferase, EC 2.7.7.75
   Molybdopterin + ATP <=> 5'-O-{[({[(5aR,8R,9aR)-2-amino-4-oxo-6-sulfanyl-7-sulfido-3,5,5a,8,9a,10-hexahydro-4H-pyrano[3,2-g]pteridin-8-yl]methoxy}phosphinato)oxy]phosphinato}adenosine + PPi  (cytosol)
   Genes: rpne:NCTC8284_03738
2. Adenylyl-Molybdopterin:Molybdate Molybdate Transferase (Amp-Forming), EC 2.10.1.1
   Molybdate + H+ + 5'-O-{[({[(5aR,8R,9aR)-2-amino-4-oxo-6-sulfanyl-7-sulfido-3,5,5a,8,9a,10-hexahydro-4H-pyrano[3,2-g]pteridin-8-yl]methoxy}phosphinato)oxy]phosphinato}adenosine <=> Mo-molybdopterin + H2O + AMP  (cytosol)
   Genes: aai:AARI_04680 or iva:Isova_2221
Subsystem: molybdenum cofactor biosynthesis

1. ALAR, EC 5.1.1.1
   L-Alanine <=> D-Alanine  (cytosol)
   Genes: aps:CFPG_122
2. ALAALAr, EC 6.3.2.4
   2 D-Alanine + ATP => ADP + Phosphate + H+ + Ala-Ala  (cytosol)
   Genes: hhy:Halhy_2387 or bth:BT_3713
Subsystem: D-Alanine metabolism

1. Udp-N-Acetyl-D-Glucosamine:Undecaprenyl-Phosphate N-Acetyl-D-Glucosamine Phosphotransferase, EC 2.7.8.33
   UDP-N-acetylglucosamine + Undecaprenylphosphate <=> Undecaprenyl diphospho N-acetyl-glucosamine + UMP  (cytosol)
   Genes: dti:Desti_2538 or gur:Gura_3046 or ffa:FFWV33_16615 or parc:CI960_03185 or ego:BBD34_05865 or elz:FCS00_14730 or elb:VO54_03299
Subsystem: enterobacterial common antigen biosynthesis

1. L-Lysine 2,3-aminomutase, EC 5.4.3.2
   L-Lysine <=> L-beta-Lysine  (cytosol)
   Genes: bth:BT_4474
Subsystem: Lysine degradation

1. rxn07573, EC 1.1.1.-
   3-Oxostearoyl-CoA + NADPH + H+ <=> 3-Hydroxystearoyl-CoA + NADP  (cytosol)
   Genes: bth:BT_3771 or vai:BU251_05405 or drc:G0Q07_19920 or pob:LPB03_14960 or dwd:DSCW_59070 or acac:EYQ97_10910
Subsystem: Biosynthesis of unsaturated fatty acids

1. Propionate--Coa Ligase, EC 6.2.1.1, 6.2.1.17
   ATP + CoA + Propionate => PPi + AMP + H+ + Propionyl-CoA  (cytosol)
   Genes: bth:BT_3755 or rch:RUM_09930
Subsystem: beta-alanine biosynthesis II

1. Cmp-3-Deoxy-D-Manno-Oct-2-Ulosonate:(Kdo)2-Lipid Iva 3-Deoxy-D-Manno-Oct-2-Ulosonate Transferase [(2->8) Glycosidic Bond-Forming], EC 2.4.99.14
   CMP-KDO + kdo2-lipid iva <=> Kdo3-lipid IVA + CMP + H+  (cytosol)
   Genes: bth:BT_2747 or hhl:Halha_2401
Subsystem: Kdo transfer to lipid IVA III (Chlamydia)

1. 1-deoxy-1-imino-D-erythrose 4-phosphate synthase, EC 2.2.1.1
   Aminofructose 6-phosphate + ribose-5-phosphate <=> Iminoerythrose 4-phosphate + Sedoheptulose7-phosphate  (cytosol)
   Genes: apv:Apar_0129 or bth:BT_0347
Subsystem: Biosynthesis of ansamycins

1. dTDP-4-amino-4,6-dideoxy-D-glucose:2-oxoglutarate aminotransferase, EC 2.6.1.33
   dTDP-4-amino-4,6-dideoxy-D-glucose + 2-Oxoglutarate <=> L-Glutamate + dTDP-4-oxo-6-deoxy-D-glucose  (cytosol)
   Genes: esh:C1N69_14925
Subsystem: Polyketide sugar unit biosynthesis

1. 4-isopropenyl-7-methyloxepan-2-one lactonohydrolase, EC 3.1.1.83
   (4S,7R)-4-Isopropenyl-7-methyl-2-oxo-oxepanone + H2O => (3S)-6-Hydroxy-3-isopropenyl-heptanoate + H+  (cytosol)
   Genes: lmoi:VV02_08280
2. Perillyl-alcohol:NAD+ oxidoreductase, EC 1.1.1.144
   Perillyl alcohol + NAD <=> Perillaldehyde + NADH + H+  (cytosol)
   Genes: ag:AAC25032
Subsystem: Limonene and pinene degradation

1. 5-carboxyvanillate 5-carboxy-lyase (vanillate-forming)
   4-Hydroxy-5-methoxy-1,3-benzenedicarboxylate + H+ => Vanillate + CO2  (cytosol)
   Genes: sphg:AZE99_04735
2. Acylamide aminohydrolase, EC 3.5.1.4
   Benzamide + H2O => Benzoate + NH3  (cytosol)
   Genes: lagg:B0E33_10030 or vei:Veis_0353
Subsystem: Aminobenzoate degradation

1. D-Arabinose-5-Phosphate Aldose-Ketose-Isomerase, EC 5.3.1.13
   D-Ribulose5-phosphate <=> D-Arabinose5-phosphate  (cytosol)
   Genes: bth:BT_3306 or lum:CNR27_13340
Subsystem: superpathway of (Kdo)2-lipid A biosynthesis

1. Itaconate--CoA ligase (ADP-forming), EC 6.2.1.5
   Itaconate + ATP + CoA <=> Itaconyl-CoA + ADP + Phosphate  (cytosol)
   Genes: bth:BT_0788 or bth:BT_0787 or bcac:CGC64_13280
Subsystem: C5-Branched dibasic acid metabolism

1. 2-Oxoglutarate dehydrogenase complex, EC 1.2.1.M9, 1.2.4.2, 1.8.1.4
   NAD + CoA + 2-Oxoglutarate <=> NADH + CO2 + Succinyl-CoA  (cytosol)
   Genes: bth:BT_0311 or bth:BT_3186 or bth:BT_0309
Subsystem: superpathway of cytosolic glycolysis (plants), pyruvate dehydrogenase and TCA cycle

1. 4-amino-5-aminomethyl-2-methylpyrimidine aminohydrolase, EC 3.5.99.2
   NH3 + Toxopyrimidine => (4-amino-2-methylpyrimidin-5-yl)methanaminium + H2O + H+  (cytosol)
   Genes: bth:BT_3146
Subsystem: base-degraded thiamine salvage

1. Carbonic acid hydro-lyase, EC 4.2.1.1
   H+ + H2CO3 <=> H2O + CO2  (cytosol)
   Genes: bth:BT_1681 or alg:AQULUS_11450
Subsystem: cyanate degradation

1. GDPmannose:dolichyl-phosphate O-beta-D-mannosyltransferase, EC 2.4.1.83
   Dolichyl phosphate + H+ + GDP-mannose <=> Dolichyl phosphate D-mannose + GDP  (cytosol)
   Genes: bth:BT_0251 or tlt:OCC_05049 or tprf:A3L09_05450
Subsystem: N-Glycan biosynthesis

1. R07385, EC 3.1.4.4
   Plasmenylethanolamine + H2O <=> 2-Acyl-1-(1-alkenyl)-sn-glycero-3-phosphate + H+ + Aminoethanol  (cytosol)
   Genes: pfg:AB870_00235
Subsystem: Ether lipid metabolism

1. Palmitoyl-Coa Deacylase, EC 3.1.2.2, 3.1.2.22
   H2O + Palmitoyl-CoA => CoA + H+ + Palmitate  (cytosol)
   Genes: oac:Oscil6304_2325
Subsystem: Fatty acid elongation

1. Pyruvate Dehydrogenase, EC 1.2.1.-, 1.2.1.M10, 1.2.4.1
   NAD + CoA + Pyruvate <=> NADH + CO2 + Acetyl-CoA  (cytosol)
   Genes: bth:BT_3186 or bth:BT_0309
Subsystem: pyruvate fermentation to acetate and lactate I

1. 4-Methylcatechol:oxygen 2,3-oxidoreductase(decyclizing), EC 1.13.11.2
   4-Methylcatechol + O2 => 2-Hydroxy-5-methyl-cis,cis-muconic semialdehyde + H+  (cytosol)
   Genes: sdj:NCTC13534_00262
2. 3-Methylcatechol:oxygen 2,3-oxidoreductase(decyclizing), EC 1.13.11.2
   3-Methylcatechol + O2 => 2-Hydroxy-6-oxo-hept-2,4-dienoate + H+  (cytosol)
   Genes: sdj:NCTC13534_00262
Subsystem: Xylene degradation

1. rxn40789_c, EC 1.2.1.85
   H2O + NAD + 2-Hydroxymuconic semialdehyde <=> (2Z,4E)-2-hydroxyhexa-2,4-dienedioate + NADH + 2 H+  (cytosol)
Subsystem: toluene degradation IV (aerobic) (via catechol)

1. RXN-9458.ce
   2 Fe2+ [extracellular] <=> 2 Fe2+ [cytosol]
Subsystem: iron reduction and absorption

1. L-Alpha-Aminoadipate Delta-Semialdehyde:Nad+ Oxidoreductase, EC 1.2.1.31
   Allysine + H2O + NAD(P)+ <=> 2 H+ + L-2-Aminoadipate + NADH-P-OR-NOP  (cytosol)
Subsystem: L-lysine degradation XI (mammalian)

1. L-Lysine:NAD+ 6-oxidoreductase (deaminating), EC 1.4.1.18
   H2O + NAD + L-Lysine <=> Allysine + NADH + NH3 + H+  (cytosol)
Subsystem: Tropane, piperidine and pyridine alkaloid biosynthesis

1. rxn44063_c
   NAD + 2-Oxoadipate <=> (3E)-2-oxohex-3-enedioate + NADH + H+  (cytosol)
Subsystem: 2-amino-3-carboxymuconate semialdehyde degradation to glutaryl-CoA

1. Acyl-Coa:Sn-Glycerol-3-Phosphate 1-O-Acyltransferase, EC 2.3.1.15
   Glycerol-3-phosphate + strcoa <=> CoA + 1-octadecanoyl-sn-glycerol 3-phosphate  (cytosol)
Subsystem: superpathway of phospholipid biosynthesis I (bacteria)

1. (-)-Beta-Phellandrene Synthase, EC 4.2.3.52
   Geranyldiphosphate => (-)-beta-Phellandrene + PPi + H+  (cytosol)
Subsystem: oleoresin monoterpene volatiles biosynthesis

1. rxn41088_c
   Isobutyryl-CoA + 9 NADPH + 8 H+ + 2 Malonyl-acyl-carrierprotein- <=> (E)-8-methyl-6-nonenoate + 5 H2O + 9 NADP + CoA + 2 ACP  (cytosol)
2. RXN-8926
   3 H2O + H+ + Isobutyryl-CoA + 2 Malonyl-acyl-carrierprotein- <=> 4 O2 + CoA + 2 ACP + (E)-8-methyl-6-nonenoate  (cytosol)
Subsystem: capsaicin biosynthesis

1. L-Aspartate-4-Semialdehyde Hydro-Lyase (Adding Pyruvate And Cyclizing), EC 4.2.1.52
   Pyruvate + L-Aspartate4-semialdehyde => Dihydrodipicolinate + 2 H2O + H+  (cytosol)
Subsystem: L-lysine biosynthesis I

1. Udp-N-Acetyl-D-Mannosamine:N-Acetyl-Beta-D-Glucosaminyldiphosphoundecaprenol Beta-1,4-N-Acetylmannosaminyltransferase, EC 2.4.1.187
   Undecaprenyl diphospho N-acetyl-glucosamine + UDP-N-acetyl-D-mannosamine <=> N-Acetyl-beta-D-mannosaminyl-1,4-N-acetyl-D- glucosaminyldiphosphoundecaprenol + UDP  (cytosol)
Subsystem: poly(ribitol phosphate) wall teichoic acid biosynthesis I (B. subtilis)

1. 4-Hydroxyphenylacetate Hydrolase, EC 3.1.1.-, 3.1.1.2
   H2O + 4-Hydroxyphenylacetate <=> Acetate + Quinol  (cytosol)
Subsystem: Bisphenol degradation

1. RXN-13120
   (2Z,4E)-2-hydroxyhexa-2,4-dienedioate <=> (3E)-2-oxohex-3-enedioate  (cytosol)
Subsystem: orthanilate degradation

1. benzene-1,4-diol synthase, EC 3.5.4.-
   H2O + H+ + p-Aminophenol <=> NH3 + Quinol  (cytosol)
Subsystem: 4-aminophenol degradation

1. choline transport via diffusion (extracellular to periplasm)
   Choline [extracellular] <=> Choline [cytosol]
Subsystem: type IV lipoteichoic acid biosynthesis (S. pneumoniae)

1. Anthranilate Hydroxylase, EC 1.14.12.1
   O2 + 3 H+ + Anthranilate + NADH-P-OR-NOP <=> CO2 + NH3 + Catechol + NAD(P)+  (cytosol)
Subsystem: indole-3-acetate degradation

1. Farnesyl Diphosphate:Isopentenyl Diphosphate Farnesyl Cistransferase, EC 2.5.1.-
   Isopentenyldiphosphate + Farnesyldiphosphate => trans,trans,cis-Geranylgeranyl diphosphate + PPi + H+  (cytosol)
Subsystem: rubber biosynthesis

1. nitrate transport in via nitrite antiport
   Nitrite [extracellular] + Nitrate [extracellular] <=> Nitrite [cytosol] + Nitrate [cytosol]
Subsystem: nitrate reduction I (denitrification)

1. SULFITE-REDUCTASE-FERREDOXIN-RXN, EC 1.8.7.1
   3 H2O + H2S + 6 Oxidized-ferredoxins <=> 6 H+ + Sulfite + 6 Reduced-ferredoxins  (cytosol)
Subsystem: assimilatory sulfate reduction II